Fructose and mannose metabolism in Salmonella enterica subsp enterica serovar Typhimurium str STm9
Subsystem of AGORA2 Salmonella enterica subsp enterica serovar Typhimurium str STm9, a genome-scale metabolic model of Salmonella enterica subsp enterica serovar Typhimurium str STm9, version 2.01. It holds 29 reactions and 60 genes.

1. alpha-D-mannosyl-3-phosphoglycerate phosphohydrolase
   2-(alpha-D-Mannosyl)-3-phosphoglycerate + H2O <=> H+ + 2(alpha-D-Mannosyl)-D-glycerate + phosphate  (cytosol)
   Genes: WP_000127031.1

2. ATP:erythritol 4-phosphotransferase
   ATP + Erythritol <=> ADP + D-Erythritol 4-phosphate  (cytosol)
   Genes: B577_RS34445 or WP_000136809.1

3. Fructose-2, 6-Bisphosphate 2-Phosphatase, EC 3.1.3.46
   beta-D-fructofuranose 2,6-bisphosphate(4-) + H2O => D-Fructose 6-phosphate + phosphate  (cytosol)
   Genes: B577_RS36185 or B577_RS33885 or B577_RS34355

4. ADP:D-fructose-6-phosphate 1-phosphotransferase
   ADP + D-Fructose 6-phosphate <=> AMP + D-Fructose 1,6-bisphosphate + H+  (cytosol)
   Genes: WP_000350272.1 or WP_000844728.1 or B577_RS46560 or WP_001520529.1 or B577_RS46100

5. mannitol-1-phosphate 5-dehydrogenase, EC 1.1.1.17
   D-Mannitol 1-phosphate + NAD+ <=> D-Fructose 6-phosphate + H+ + NADH  (cytosol)
   Genes: (B577_RS47075 or WP_000645391.1) or (B577_RS47075 or WP_000645391.1)

6. Mannose-6-Phosphate Isomerase, EC 5.3.1.8
   D-Mannose 6-phosphate <=> D-Fructose 6-phosphate  (cytosol)
   Genes: B577_RS34520 or WP_001170627.1 or B577_RS30740 or B577_RS48695 or B577_RS48600

7. sorbitol-6-phosphate dehydrogenase, EC 1.1.1.140
   NAD+ + D-Sorbitol 6-phosphate <=> D-Fructose 6-phosphate + H+ + NADH  (cytosol)
   Genes: B577_RS42175 or B577_RS42175

8. L-fucose isomerase, EC 5.3.1.25
   L-fucose <=> L-fuculose  (cytosol)
   Genes: WP_000724126.1 or B577_RS41465

9. L-fuculokinase, EC 2.7.1.51
   ATP + L-fuculose => ADP + L-Fuculose 1-phosphate + H+  (cytosol)
   Genes: B577_RS41460 or WP_000806780.1

10. L-fuculose 1-phosphate aldolase, EC 4.1.2.17
   L-Fuculose 1-phosphate <=> Dihydroxyacetone phosphate + (S)-lactaldehyde  (cytosol)
   Genes: B577_RS41475 or B577_RS41040

11. D-Fructose 1-Phosphate D-Glyceraldehyde-3-Phosphate-Lyase, EC 4.1.2.13
   D-Fructose 1-phosphate <=> Dihydroxyacetone phosphate + D-Glyceraldehyde  (cytosol)
   Genes: B577_RS40155

12. Rhamnulose-1-phosphate aldolase, EC 4.1.2.19
   L-Rhamnulose 1-phosphate <=> Dihydroxyacetone phosphate + (S)-lactaldehyde  (cytosol)
   Genes: WP_001179685.1 or B577_RS34650

13. Triokinase, EC 2.7.1.28
   ATP + D-Glyceraldehyde => ADP + Glyceraldehyde 3-phosphate + H+  (cytosol)
   Genes: B577_RS41550 or WP_000706331.1 or B577_RS44310 or WP_000706479.1 or B577_RS36035 or WP_001520562.1

14. Fucokinase, EC 2.7.1.52
   ATP + L-fucose => ADP + L-Fucose 1-phosphate + H+  (cytosol)
   Genes: WP_001520582.1 or WP_000091249.1 or B577_RS49165

15. mannose-1-phosphate guanylyltransferase, EC 2.7.7.13
   GTP + H+ + D-Mannose 1-phosphate => GDP-alpha-D-mannose(2-) + Diphosphate  (cytosol)
   Genes: WP_001250067.1 or WP_001250067.1

16. GDP-D-Mannose Dehydratase, EC 4.2.1.47
   GDP-alpha-D-mannose(2-) => GDP-4-dehydro-6-deoxy-alpha-D-mannose(2-) + H2O  (cytosol)
   Genes: WP_000048160.1 or B577_RS48715

17. GDP-L-Fucose Synthase, EC 1.1.1.271
   GDP-4-dehydro-6-deoxy-alpha-D-mannose(2-) + H+ + NADPH => GDP-L-fucose(2-) + NADP+  (cytosol)
   Genes: B577_RS48710

18. Mannose-1-Phosphate Guanylyltransferase (GDP), EC 2.7.7.22
   GDP + H+ + D-Mannose 1-phosphate => GDP-alpha-D-mannose(2-) + phosphate  (cytosol)
   Genes: (B577_RS48600 or B577_RS48695) or (B577_RS48600 or B577_RS48695)

19. Alpha-galactosidase (EC 3.2.1.22)
   H2O + mannotriose (beta-1,4) <=> D-Galactose + Melibiose  (cytosol)
   Genes: B577_RS32300

20. mannitol:NAD+ 1-oxidoreductase
   D-Mannitol + NAD+ <=> H+ + D-Mannose + NADH  (cytosol)
   Genes: WP_000965538.1

21. Hexokinase (D-Mannose:ATP), EC 2.7.1.1, 2.7.1.7
   ATP + D-Mannose => ADP + H+ + D-Mannose 6-phosphate  (cytosol)

22. Phosphomannomutase, EC 5.4.2.8
   D-Mannose 1-phosphate <=> D-Mannose 6-phosphate  (cytosol)
   Genes: WP_001103643.1 or B577_RS48690 or B577_RS48595

23. L-rhamnose isomerase, EC 5.3.1.14
   L-Rhamnose <=> L-Rhamnulose  (cytosol)
   Genes: (B577_RS34645 or WP_000211463.1) or (WP_000211463.1 or B577_RS34645)

24. rhamnulokinase, EC 2.7.1.5
   ATP + L-Rhamnulose => ADP + H+ + L-Rhamnulose 1-phosphate  (cytosol)
   Genes: WP_000143970.1 or B577_RS34640

25. D-Sorbitol Dehydrogenase (D-Fructose Producing), EC 1.1.1.14, 1.1.1.15
   NAD+ + D-glucitol => D-Fructose + H+ + NADH  (cytosol)

26. Hexokinase (D-Fructose:ATP), EC 2.7.1.1, 2.7.1.4
   ATP + D-Fructose => ADP + D-Fructose 6-phosphate + H+  (cytosol)
   Genes: WP_001219277.1 or B577_RS34540

27. Ketohexokinase, EC 2.7.1.3
   ATP + D-Fructose => ADP + D-Fructose 1-phosphate + H+  (cytosol)
   Genes: B577_RS49830

28. xylose isomerase, EC 5.3.1.5
   D-glucose <=> D-Fructose  (cytosol)
   Genes: (WP_001149561.1 or B577_RS47200) or (WP_000790037.1 or B577_RS31915)

29. salicylaldehyde:NAD+ oxidoreductase
   H2O + NAD+ + Salicylaldehyde <=> 2 H+ + NADH + Salicylic acid, o-Hydroxybenzoic acid  (cytosol)
   Genes: WP_001289141.1 or B577_RS47770 or WP_000799940.1

Genes: WP_000350272.1, WP_000844728.1, B577_RS46560, WP_001520529.1, B577_RS46100, WP_000127031.1, B577_RS34445, WP_000136809.1, B577_RS40155, B577_RS36185, B577_RS33885, B577_RS34355, WP_000724126.1, B577_RS41465, B577_RS41460, WP_000806780.1, B577_RS41475, B577_RS41040, WP_001520582.1, WP_000091249.1, B577_RS49165, B577_RS48710, WP_000048160.1, B577_RS48715, WP_001219277.1, B577_RS34540, B577_RS49830, B577_RS47075, WP_000645391.1, WP_001250067.1, B577_RS48600, B577_RS48695, B577_RS34520, WP_001170627.1, B577_RS30740, B577_RS32300, WP_000965538.1, WP_001103643.1, B577_RS48690, B577_RS48595, B577_RS34645, WP_000211463.1, WP_000143970.1, B577_RS34640, WP_001179685.1, B577_RS34650, B577_RS42175, WP_001289141.1, B577_RS47770, WP_000799940.1, B577_RS41550, WP_000706331.1, B577_RS44310, WP_000706479.1, B577_RS36035, WP_001520562.1, WP_001149561.1, B577_RS47200, WP_000790037.1, B577_RS31915